# Biosynthesis of amino acids - Candidatus Brocadia pituitae
KEGG pathway bpit01230
Organism: Candidatus Brocadia pituitae (Prokaryotes > Bacteria > Planctomycetota > Brocadia)
Genes are placed on KEGG's reference pathway by orthology. The organism may not use every step.
Class: Pathway map

This map presents a modular architecture of the biosynthesis pathways of twenty amino acids, which may be viewed as consisting of the core part and its extensions. The core part is the KEGG module for conversion of three-carbon compounds from glyceraldehyde-3P to pyruvate, together with the pathways around serine and glycine. This KEGG module is the most conserved one in the KEGG MODULE database and is found in almost all the completely sequenced genomes. The extensions are the pathways containing the reaction modules RM001, RM033, RM032, and RM002 for biosynthesis of branched-chain amino acids (left) and basic amino acids (bottom), and the pathways for biosynthesis of histidine and aromatic amino acids (top right). It is interesting to note that the so-called essential amino acids that cannot be synthesized in human and other organisms generally appear in these extensions. Furthermore, the bottom extension of basic amino acids appears to be most divergent containing multiple pathways for lysine biosynthesis and multiple gene sets for arginine biosynthesis.

Valine/isoleucine biosynthesis, pyruvate => valine / 2-oxobutanoate => isoleucine (module M00019, complete in this genome)
Step 1: Pyruvate => (S)-2-Acetolactate. (S)-2-Acetolactate + CO2 <=> 2 Pyruvate (R00226, EC 2.2.1.6). Catalysed by acetolactate synthase I/II/III large subunit: BPIT_04420; acetolactate synthase I/III small subunit: BPIT_05740.
Step 2: (S)-2-Acetolactate <=> 3-Hydroxy-3-methyl-2-oxobutanoic acid (R05071, EC 1.1.1.86). Catalysed by ketol-acid reductoisomerase: BPIT_05750.
Step 3: 3-Hydroxy-3-methyl-2-oxobutanoic acid => (R)-2,3-Dihydroxy-3-methylbutanoate. (R)-2,3-Dihydroxy-3-methylbutanoate + NADP+ <=> 3-Hydroxy-3-methyl-2-oxobutanoic acid + NADPH + H+ (R04440, EC 1.1.1.86). Catalysed by ketol-acid reductoisomerase: BPIT_05750.
* Alternative to steps 2-3: (S)-2-Acetolactate => (R)-2,3-Dihydroxy-3-methylbutanoate. (R)-2,3-Dihydroxy-3-methylbutanoate + NADP+ <=> (S)-2-Acetolactate + NADPH + H+ (R04439, EC 1.1.1.86). Catalysed by ketol-acid reductoisomerase: BPIT_05750.
Step 4: (R)-2,3-Dihydroxy-3-methylbutanoate => 3-Methyl-2-oxobutanoic acid. (R)-2,3-Dihydroxy-3-methylbutanoate <=> 3-Methyl-2-oxobutanoic acid + H2O (R04441, EC 4.2.1.9). Catalysed by dihydroxy-acid dehydratase: BPIT_00460.
Step 5: 3-Methyl-2-oxobutanoic acid <=> L-Valine. L-Valine + 2-Oxoglutarate <=> 3-Methyl-2-oxobutanoic acid + L-Glutamate (R01214, EC 2.6.1.42). Catalysed by branched-chain amino acid aminotransferase: BPIT_33120, BPIT_34320.
Step 6: New starting compound: 2-Oxobutanoate => (S)-2-Aceto-2-hydroxybutanoate. Pyruvate + 2-Oxobutanoate <=> (S)-2-Aceto-2-hydroxybutanoate + CO2 (R08648, EC 2.2.1.6). Catalysed by acetolactate synthase I/II/III large subunit: BPIT_04420; acetolactate synthase I/III small subunit: BPIT_05740.
Step 7: (S)-2-Aceto-2-hydroxybutanoate <=> (R)-3-Hydroxy-3-methyl-2-oxopentanoate (R05069, EC 1.1.1.86). Catalysed by ketol-acid reductoisomerase: BPIT_05750.
Step 8: (R)-3-Hydroxy-3-methyl-2-oxopentanoate => (R)-2,3-Dihydroxy-3-methylpentanoate. (R)-2,3-Dihydroxy-3-methylpentanoate + NADP+ <=> (R)-3-Hydroxy-3-methyl-2-oxopentanoate + NADPH + H+ (R05068, EC 1.1.1.86). Catalysed by ketol-acid reductoisomerase: BPIT_05750.
Step 9: (R)-2,3-Dihydroxy-3-methylpentanoate => (S)-3-Methyl-2-oxopentanoic acid. (R)-2,3-Dihydroxy-3-methylpentanoate <=> (S)-3-Methyl-2-oxopentanoic acid + H2O (R05070, EC 4.2.1.9). Catalysed by dihydroxy-acid dehydratase: BPIT_00460.
Step 10: (S)-3-Methyl-2-oxopentanoic acid <=> L-Isoleucine. L-Isoleucine + 2-Oxoglutarate <=> (S)-3-Methyl-2-oxopentanoic acid + L-Glutamate (R02199, EC 2.6.1.42). Catalysed by branched-chain amino acid aminotransferase: BPIT_33120, BPIT_34320.

Lysine biosynthesis, DAP aminotransferase pathway, aspartate => lysine (module M00527, complete in this genome)
Step 1: L-Aspartate => 4-Phospho-L-aspartate. ATP + L-Aspartate <=> ADP + 4-Phospho-L-aspartate (R00480, EC 2.7.2.4). Catalysed by aspartate kinase: BPIT_16280.
Step 2: 4-Phospho-L-aspartate => L-Aspartate 4-semialdehyde. L-Aspartate 4-semialdehyde + Orthophosphate + NADP+ <=> 4-Phospho-L-aspartate + NADPH + H+ (R02291, EC 1.2.1.11). Catalysed by aspartate-semialdehyde dehydrogenase: BPIT_27630.
Step 3: L-Aspartate 4-semialdehyde => (2S,4S)-4-Hydroxy-2,3,4,5-tetrahydrodipicolinate. L-Aspartate 4-semialdehyde + Pyruvate <=> (2S,4S)-4-Hydroxy-2,3,4,5-tetrahydrodipicolinate + H2O (R10147, EC 4.3.3.7). Catalysed by 4-hydroxy-tetrahydrodipicolinate synthase: BPIT_23780.
Step 4: (2S,4S)-4-Hydroxy-2,3,4,5-tetrahydrodipicolinate => 2,3,4,5-Tetrahydrodipicolinate. 2,3,4,5-Tetrahydrodipicolinate + NAD+ + H2O <=> (2S,4S)-4-Hydroxy-2,3,4,5-tetrahydrodipicolinate + NADH + H+ (R04198, EC 1.17.1.8). Catalysed by 4-hydroxy-tetrahydrodipicolinate reductase: BPIT_18570. Alternatively: 2,3,4,5-Tetrahydrodipicolinate + NADP+ + H2O <=> (2S,4S)-4-Hydroxy-2,3,4,5-tetrahydrodipicolinate + NADPH + H+ (R04199, EC 1.17.1.8). Catalysed by 4-hydroxy-tetrahydrodipicolinate reductase: BPIT_18570.
Step 5: 2,3,4,5-Tetrahydrodipicolinate => LL-2,6-Diaminoheptanedioate. LL-2,6-Diaminoheptanedioate + 2-Oxoglutarate <=> 2,3,4,5-Tetrahydrodipicolinate + L-Glutamate + H2O (R07613, EC 2.6.1.83). Catalysed by LL-diaminopimelate aminotransferase: BPIT_07610.
Step 6: LL-2,6-Diaminoheptanedioate <=> meso-2,6-Diaminoheptanedioate (R02735, EC 5.1.1.7). Catalysed by diaminopimelate epimerase: BPIT_33170.
Step 7: meso-2,6-Diaminoheptanedioate => L-Lysine. meso-2,6-Diaminoheptanedioate <=> L-Lysine + CO2 (R00451, EC 4.1.1.20). Catalysed by diaminopimelate decarboxylase: BPIT_21310.

Shikimate pathway, phosphoenolpyruvate + erythrose-4P => chorismate (module M00022, complete in this genome)
Step 1: Phosphoenolpyruvate + D-Erythrose 4-phosphate => 2-Dehydro-3-deoxy-D-arabino-heptonate 7-phosphate. Phosphoenolpyruvate + D-Erythrose 4-phosphate + H2O <=> 2-Dehydro-3-deoxy-D-arabino-heptonate 7-phosphate + Orthophosphate (R01826, EC 2.5.1.54). Catalysed by 3-deoxy-7-phosphoheptulonate synthase: BPIT_07580.
Step 2: 2-Dehydro-3-deoxy-D-arabino-heptonate 7-phosphate => 3-Dehydroquinate. 2-Dehydro-3-deoxy-D-arabino-heptonate 7-phosphate <=> 3-Dehydroquinate + Orthophosphate (R03083, EC 4.2.3.4). Catalysed by 3-dehydroquinate synthase: BPIT_31610.
Step 3: 3-Dehydroquinate => 3-Dehydroshikimate. 3-Dehydroquinate <=> 3-Dehydroshikimate + H2O (R03084, EC 4.2.1.10). Catalysed by 3-dehydroquinate dehydratase / shikimate dehydrogenase: BPIT_19560.
Step 4: 3-Dehydroshikimate => Shikimate. Shikimate + NADP+ <=> 3-Dehydroshikimate + NADPH + H+ (R02413, EC 1.1.1.25). Catalysed by 3-dehydroquinate dehydratase / shikimate dehydrogenase: BPIT_19560.
Step 5: Shikimate => Shikimate 3-phosphate. ATP + Shikimate <=> ADP + Shikimate 3-phosphate (R02412, EC 2.7.1.71). Catalysed by shikimate kinase: BPIT_19570.
Step 6: Shikimate 3-phosphate => 5-O-(1-Carboxyvinyl)-3-phosphoshikimate. Phosphoenolpyruvate + Shikimate 3-phosphate <=> Orthophosphate + 5-O-(1-Carboxyvinyl)-3-phosphoshikimate (R03460, EC 2.5.1.19). Catalysed by 3-phosphoshikimate 1-carboxyvinyltransferase: BPIT_12090.
Step 7: 5-O-(1-Carboxyvinyl)-3-phosphoshikimate => Chorismate. 5-O-(1-Carboxyvinyl)-3-phosphoshikimate <=> Chorismate + Orthophosphate (R01714, EC 4.2.3.5). Catalysed by chorismate synthase: BPIT_24850.

Glycolysis, core module involving three-carbon compounds (module M00002, complete in this genome)
Step 1: Glycerone phosphate <=> D-Glyceraldehyde 3-phosphate. D-Glyceraldehyde 3-phosphate <=> Glycerone phosphate (R01015, EC 5.3.1.1). Catalysed by triosephosphate isomerase (TIM): BPIT_23060.
Step 2: D-Glyceraldehyde 3-phosphate <=> 3-Phospho-D-glyceroyl phosphate. D-Glyceraldehyde 3-phosphate + Orthophosphate + NAD+ <=> 3-Phospho-D-glyceroyl phosphate + NADH + H+ (R01061, EC 1.2.1.12). Catalysed by glyceraldehyde 3-phosphate dehydrogenase (phosphorylating): BPIT_14760.
Step 3: 3-Phospho-D-glyceroyl phosphate <=> 3-Phospho-D-glycerate. ATP + 3-Phospho-D-glycerate <=> ADP + 3-Phospho-D-glyceroyl phosphate (R01512, EC 2.7.2.3). Catalysed by phosphoglycerate kinase: BPIT_14770.
Step 4: 3-Phospho-D-glycerate <=> 2-Phospho-D-glycerate. 2-Phospho-D-glycerate <=> 3-Phospho-D-glycerate (R01518, EC 5.4.2.11, 5.4.2.12). Catalysed by 2,3-bisphosphoglycerate-dependent phosphoglycerate mutase: BPIT_04560; 2,3-bisphosphoglycerate-independent phosphoglycerate mutase: BPIT_32810.
Step 5: 2-Phospho-D-glycerate <=> Phosphoenolpyruvate. 2-Phospho-D-glycerate <=> Phosphoenolpyruvate + H2O (R00658, EC 4.2.1.11). Catalysed by enolase 1/2/3: BPIT_09780.
Step 6: Phosphoenolpyruvate => Pyruvate. ATP + Pyruvate <=> ADP + Phosphoenolpyruvate (R00200, EC 2.7.1.40). Catalysed by pyruvate kinase: BPIT_00970.

Ornithine biosynthesis, glutamate => ornithine (module M00028, complete in this genome)
Step 1: L-Glutamate => N-Acetyl-L-glutamate. Acetyl-CoA + L-Glutamate <=> CoA + N-Acetyl-L-glutamate (R00259, EC 2.3.1.1). Catalysed by amino-acid N-acetyltransferase: BPIT_17280; glutamate N-acetyltransferase / amino-acid N-acetyltransferase: BPIT_06460.
Step 2: N-Acetyl-L-glutamate => N-Acetyl-L-glutamate 5-phosphate. ATP + N-Acetyl-L-glutamate <=> ADP + N-Acetyl-L-glutamate 5-phosphate (R02649, EC 2.7.2.8). Catalysed by acetylglutamate kinase: BPIT_22160.
Step 3: N-Acetyl-L-glutamate 5-phosphate => N-Acetyl-L-glutamate 5-semialdehyde. N-Acetyl-L-glutamate 5-semialdehyde + Orthophosphate + NADP+ <=> N-Acetyl-L-glutamate 5-phosphate + NADPH + H+ (R03443, EC 1.2.1.38). Catalysed by N-acetyl-gamma-glutamyl-phosphate reductase: BPIT_04100.
Step 4: N-Acetyl-L-glutamate 5-semialdehyde => N-Acetylornithine. N-Acetylornithine + 2-Oxoglutarate <=> N-Acetyl-L-glutamate 5-semialdehyde + L-Glutamate (R02283, EC 2.6.1.11). Catalysed by acetylornithine/N-succinyldiaminopimelate aminotransferase: BPIT_22170.
Step 5: N-Acetylornithine => L-Ornithine. N-Acetylornithine + L-Glutamate <=> L-Ornithine + N-Acetyl-L-glutamate (R02282, EC 2.3.1.35). Catalysed by glutamate N-acetyltransferase / amino-acid N-acetyltransferase: BPIT_06460.

Pentose phosphate pathway, non-oxidative phase, fructose-6P => ribose-5P (module M00007, complete in this genome)
Step 1: D-Fructose 6-phosphate + D-Glyceraldehyde 3-phosphate <=> D-Erythrose 4-phosphate + D-Xylulose 5-phosphate (R01067, EC 2.2.1.1). Catalysed by transketolase: BPIT_18820, BPIT_33850, BPIT_33870.
Step 2: D-Erythrose 4-phosphate + D-Fructose 6-phosphate <=> Sedoheptulose 7-phosphate + D-Glyceraldehyde 3-phosphate. Sedoheptulose 7-phosphate + D-Glyceraldehyde 3-phosphate <=> D-Erythrose 4-phosphate + D-Fructose 6-phosphate (R08575, EC 2.2.1.2). Catalysed by transaldolase: BPIT_16120; transaldolase / glucose-6-phosphate isomerase: BPIT_02900.
Step 3: Sedoheptulose 7-phosphate + D-Glyceraldehyde 3-phosphate <=> D-Ribose 5-phosphate + D-Xylulose 5-phosphate (R01641, EC 2.2.1.1). Catalysed by transketolase: BPIT_18820, BPIT_33850, BPIT_33870.
Step 4: D-Xylulose 5-phosphate <=> D-Ribulose 5-phosphate. D-Ribulose 5-phosphate <=> D-Xylulose 5-phosphate (R01529, EC 5.1.3.1). Catalysed by ribulose-phosphate 3-epimerase: BPIT_14780.
Step 5: D-Ribulose 5-phosphate <=> D-Ribose 5-phosphate. D-Ribose 5-phosphate <=> D-Ribulose 5-phosphate (R01056, EC 5.3.1.6). Catalysed by ribose 5-phosphate isomerase B: BPIT_08060.

Formaldehyde assimilation, ribulose monophosphate pathway (module M00345, complete in this genome)
Step 1: D-Ribulose 5-phosphate + Formaldehyde <=> D-arabino-Hex-3-ulose 6-phosphate (R05338, EC 4.1.2.43). Catalysed by 3-hexulose-6-phosphate synthase / 6-phospho-3-hexuloisomerase: BPIT_02080.
Step 2: D-arabino-Hex-3-ulose 6-phosphate <=> D-Fructose 6-phosphate (R05339, EC 5.3.1.27). Catalysed by 6-phospho-3-hexuloisomerase: BPIT_15350; 3-hexulose-6-phosphate synthase / 6-phospho-3-hexuloisomerase: BPIT_02080.
Step 3: D-Fructose 6-phosphate <=> D-Fructose 1,6-bisphosphate. ATP + D-Fructose 6-phosphate <=> ADP + D-Fructose 1,6-bisphosphate (R00756, EC 2.7.1.11). Catalysed by ATP-dependent phosphofructokinase / diphosphate-dependent phosphofructokinase: BPIT_26740.
Step 4: D-Fructose 1,6-bisphosphate <=> D-Glyceraldehyde 3-phosphate. D-Fructose 1,6-bisphosphate <=> Glycerone phosphate + D-Glyceraldehyde 3-phosphate (R01068, EC 4.1.2.13). Catalysed by fructose-bisphosphate aldolase, class II: BPIT_01060, BPIT_14910.

Citrate cycle, first carbon oxidation, oxaloacetate => 2-oxoglutarate (module M00010, complete in this genome)
Step 1: Oxaloacetate + Acetyl-CoA => Citrate. Citrate + CoA <=> Acetyl-CoA + H2O + Oxaloacetate (R00351, EC 2.3.3.3). Catalysed by citrate (Re)-synthase: BPIT_29110.
Step 2: Citrate => Isocitrate. Citrate <=> cis-Aconitate + H2O (R01325, EC 4.2.1.3). Catalysed by aconitate hydratase: BPIT_07360. Then: Isocitrate <=> cis-Aconitate + H2O (R01900, EC 4.2.1.3). Catalysed by aconitate hydratase: BPIT_07360. Alternatively: Citrate <=> Isocitrate (R01324, EC 4.2.1.3). Catalysed by aconitate hydratase: BPIT_07360.
Step 3: Isocitrate => 2-Oxoglutarate. Isocitrate + NADP+ <=> Oxalosuccinate + NADPH + H+ (R01899, EC 1.1.1.42). Catalysed by isocitrate dehydrogenase: BPIT_29460. Then: Oxalosuccinate <=> 2-Oxoglutarate + CO2 (R00268, EC 1.1.1.42). Catalysed by isocitrate dehydrogenase: BPIT_29460. Alternatively: Isocitrate + NADP+ <=> 2-Oxoglutarate + CO2 + NADPH + H+ (R00267, EC 1.1.1.42). Catalysed by isocitrate dehydrogenase: BPIT_29460.

Proline biosynthesis, glutamate => proline (module M00015, complete in this genome)
Step 1: L-Glutamate => L-Glutamyl 5-phosphate. ATP + L-Glutamate <=> ADP + L-Glutamyl 5-phosphate (R00239, EC 2.7.2.11). Catalysed by glutamate 5-kinase: BPIT_32640.
Step 2: L-Glutamyl 5-phosphate => L-Glutamate 5-semialdehyde. L-Glutamate 5-semialdehyde + Orthophosphate + NADP+ <=> L-Glutamyl 5-phosphate + NADPH + H+ (R03313, EC 1.2.1.41). Catalysed by glutamate-5-semialdehyde dehydrogenase: BPIT_09760.
Step 3: L-Glutamate 5-semialdehyde => (S)-1-Pyrroline-5-carboxylate. L-Glutamate 5-semialdehyde <=> (S)-1-Pyrroline-5-carboxylate + H2O (R03314). Non-enzymatic.
Step 4: (S)-1-Pyrroline-5-carboxylate => L-Proline. L-Proline + NADP+ <=> (S)-1-Pyrroline-5-carboxylate + NADPH + H+ (R01251, EC 1.5.1.2). Catalysed by pyrroline-5-carboxylate reductase: BPIT_18810.

Arginine biosynthesis, ornithine => arginine (module M00844, complete in this genome)
Step 1: Carbamoyl phosphate + L-Ornithine => L-Citrulline. Carbamoyl phosphate + L-Ornithine <=> Orthophosphate + L-Citrulline (R01398, EC 2.1.3.3). Catalysed by ornithine carbamoyltransferase: BPIT_22180.
Step 2: L-Citrulline + L-Aspartate => N-(L-Arginino)succinate. ATP + L-Citrulline + L-Aspartate <=> AMP + Diphosphate + N-(L-Arginino)succinate (R01954, EC 6.3.4.5). Catalysed by argininosuccinate synthase: BPIT_30130.
Step 3: N-(L-Arginino)succinate => L-Arginine + Fumarate. N-(L-Arginino)succinate <=> Fumarate + L-Arginine (R01086, EC 4.3.2.1). Catalysed by argininosuccinate lyase: BPIT_21320.

Cysteine biosynthesis, serine => cysteine (module M00021, complete in this genome)
Step 1: L-Serine => O-Acetyl-L-serine. L-Serine + Acetyl-CoA <=> O-Acetyl-L-serine + CoA (R00586, EC 2.3.1.30). Catalysed by serine O-acetyltransferase: BPIT_26050.
Step 2: O-Acetyl-L-serine + Hydrogen sulfide => L-Cysteine. O-Acetyl-L-serine + Hydrogen sulfide <=> L-Cysteine + Acetate (R00897, EC 2.5.1.47). Catalysed by cysteine synthase: BPIT_26040.

Lysine biosynthesis, succinyl-DAP pathway, aspartate => lysine (module M00016, partly present)
Step 1: L-Aspartate => 4-Phospho-L-aspartate. Reaction R00480 (BPIT_16280), as in step 1 of module M00527.
Step 2: 4-Phospho-L-aspartate => L-Aspartate 4-semialdehyde. Reaction R02291 (BPIT_27630), as in step 2 of module M00527.
Step 3: L-Aspartate 4-semialdehyde => (2S,4S)-4-Hydroxy-2,3,4,5-tetrahydrodipicolinate. Reaction R10147 (BPIT_23780), as in step 3 of module M00527.
Step 4: (2S,4S)-4-Hydroxy-2,3,4,5-tetrahydrodipicolinate => 2,3,4,5-Tetrahydrodipicolinate. Reaction R04198 (BPIT_18570), as in step 4 of module M00527. Alternatively: Reaction R04199 (BPIT_18570), as in step 4 of module M00527.
Step 5: 2,3,4,5-Tetrahydrodipicolinate => N-Succinyl-2-L-amino-6-oxoheptanedioate. Reaction R04365. No gene is listed for this step.
Step 6: N-Succinyl-2-L-amino-6-oxoheptanedioate => N-Succinyl-LL-2,6-diaminoheptanedioate. N-Succinyl-LL-2,6-diaminoheptanedioate + 2-Oxoglutarate <=> N-Succinyl-2-L-amino-6-oxoheptanedioate + L-Glutamate (R04475, EC 2.6.1.17). Catalysed by acetylornithine/N-succinyldiaminopimelate aminotransferase: BPIT_22170.
Step 7: N-Succinyl-LL-2,6-diaminoheptanedioate => LL-2,6-Diaminoheptanedioate. N-Succinyl-LL-2,6-diaminoheptanedioate + H2O <=> Succinate + LL-2,6-Diaminoheptanedioate (R02734, EC 3.5.1.18). Catalysed by succinyl-diaminopimelate desuccinylase: BPIT_30670.
Step 8: LL-2,6-Diaminoheptanedioate => meso-2,6-Diaminoheptanedioate. Reaction R02735 (BPIT_33170), as in step 6 of module M00527.
Step 9: meso-2,6-Diaminoheptanedioate => L-Lysine. Reaction R00451 (BPIT_21310), as in step 7 of module M00527.

Tryptophan biosynthesis, chorismate => tryptophan (module M00023, partly present)
Step 1: Chorismate => Anthranilate. Chorismate + Ammonia <=> Anthranilate + Pyruvate + H2O (R00985, EC 4.1.3.27). Catalysed by anthranilate synthase component I: BPIT_00500. Alternatively: Chorismate + L-Glutamine <=> Anthranilate + Pyruvate + L-Glutamate (R00986, EC 4.1.3.27). Catalysed by anthranilate synthase component I: BPIT_00500.
Step 2: Anthranilate => N-(5-Phospho-D-ribosyl)anthranilate. N-(5-Phospho-D-ribosyl)anthranilate + Diphosphate <=> Anthranilate + 5-Phospho-alpha-D-ribose 1-diphosphate (R01073, EC 2.4.2.18). Catalysed by anthranilate phosphoribosyltransferase: BPIT_33000.
Step 3: N-(5-Phospho-D-ribosyl)anthranilate <=> 1-(2-Carboxyphenylamino)-1-deoxy-D-ribulose 5-phosphate (R03509, EC 5.3.1.24). Catalysed by phosphoribosylanthranilate isomerase: BPIT_05690.
Step 4: 1-(2-Carboxyphenylamino)-1-deoxy-D-ribulose 5-phosphate => Indoleglycerol phosphate. 1-(2-Carboxyphenylamino)-1-deoxy-D-ribulose 5-phosphate <=> Indoleglycerol phosphate + CO2 + H2O (R03508, EC 4.1.1.48). Catalysed by indole-3-glycerol phosphate synthase: BPIT_21510.
Step 5: Indoleglycerol phosphate => L-Tryptophan. L-Serine + Indoleglycerol phosphate <=> L-Tryptophan + D-Glyceraldehyde 3-phosphate + H2O (R02722, EC 4.2.1.20). Catalysed by tryptophan synthase alpha chain: BPIT_07290; tryptophan synthase beta chain: BPIT_07280.

Histidine biosynthesis, PRPP => histidine (module M00026, partly present)
Step 1: 5-Phospho-alpha-D-ribose 1-diphosphate => 1-(5-Phospho-D-ribosyl)-ATP. 1-(5-Phospho-D-ribosyl)-ATP + Diphosphate <=> ATP + 5-Phospho-alpha-D-ribose 1-diphosphate (R01071, EC 2.4.2.17). Catalysed by ATP phosphoribosyltransferase: BPIT_15540.
Step 2: 1-(5-Phospho-D-ribosyl)-ATP => Phosphoribosyl-AMP. Reaction R04035. No gene is listed for this step.
Step 3: Phosphoribosyl-AMP => 5-(5-Phospho-D-ribosylaminoformimino)-1-(5-phosphoribosyl)-imidazole-4-carboxamide. Phosphoribosyl-AMP + H2O <=> 5-(5-Phospho-D-ribosylaminoformimino)-1-(5-phosphoribosyl)-imidazole-4-carboxamide (R04037, EC 3.5.4.19). Catalysed by phosphoribosyl-AMP cyclohydrolase: BPIT_06380.
Step 4: 5-(5-Phospho-D-ribosylaminoformimino)-1-(5-phosphoribosyl)-imidazole-4-carboxamide <=> N-(5'-Phospho-D-1'-ribulosylformimino)-5-amino-1-(5''-phospho-D-ribosyl)-4-imidazolecarboxamide (R04640, EC 5.3.1.16). Catalysed by phosphoribosylformimino-5-aminoimidazole carboxamide ribotide isomerase: BPIT_13970.
Step 5: N-(5'-Phospho-D-1'-ribulosylformimino)-5-amino-1-(5''-phospho-D-ribosyl)-4-imidazolecarboxamide => D-erythro-1-(Imidazol-4-yl)glycerol 3-phosphate. N-(5'-Phospho-D-1'-ribulosylformimino)-5-amino-1-(5''-phospho-D-ribosyl)-4-imidazolecarboxamide + L-Glutamine <=> D-erythro-1-(Imidazol-4-yl)glycerol 3-phosphate + 1-(5'-Phosphoribosyl)-5-amino-4-imidazolecarboxamide + L-Glutamate (R04558, EC 4.3.2.10). Catalysed by imidazole glycerol-phosphate synthase subunit HisF: BPIT_02470; imidazole glycerol-phosphate synthase subunit HisH: BPIT_13980.
Step 6: D-erythro-1-(Imidazol-4-yl)glycerol 3-phosphate => 3-(Imidazol-4-yl)-2-oxopropyl phosphate. D-erythro-1-(Imidazol-4-yl)glycerol 3-phosphate <=> 3-(Imidazol-4-yl)-2-oxopropyl phosphate + H2O (R03457, EC 4.2.1.19). Catalysed by imidazoleglycerol-phosphate dehydratase: BPIT_30030.
Step 7: 3-(Imidazol-4-yl)-2-oxopropyl phosphate => L-Histidinol phosphate. L-Histidinol phosphate + 2-Oxoglutarate <=> 3-(Imidazol-4-yl)-2-oxopropyl phosphate + L-Glutamate (R03243, EC 2.6.1.9). Catalysed by histidinol-phosphate aminotransferase: BPIT_30020.
Step 8: L-Histidinol phosphate => L-Histidinol. Reaction R03013. No gene is listed for this step.
Step 9: L-Histidinol => L-Histidinal. L-Histidinol + NAD+ <=> L-Histidinal + NADH + H+ (R03012, EC 1.1.1.23). Catalysed by histidinol dehydrogenase: BPIT_30010.
Step 10: L-Histidinal => L-Histidine. L-Histidinal + H2O + NAD+ <=> L-Histidine + NADH + H+ (R01163, EC 1.1.1.23). Catalysed by histidinol dehydrogenase: BPIT_30010.

Methionine biosynthesis, aspartate => homoserine => methionine (module M00017, partly present)
Step 1: L-Aspartate => 4-Phospho-L-aspartate. Reaction R00480 (BPIT_16280), as in step 1 of module M00527.
Step 2: 4-Phospho-L-aspartate => L-Aspartate 4-semialdehyde. Reaction R02291 (BPIT_27630), as in step 2 of module M00527.
Step 3: L-Aspartate 4-semialdehyde => L-Homoserine. L-Homoserine + NAD+ <=> L-Aspartate 4-semialdehyde + NADH + H+ (R01773, EC 1.1.1.3). Catalysed by homoserine dehydrogenase: BPIT_32820. Alternatively: L-Homoserine + NADP+ <=> L-Aspartate 4-semialdehyde + NADPH + H+ (R01775, EC 1.1.1.3). Catalysed by homoserine dehydrogenase: BPIT_32820.
Step 4: L-Homoserine => O-Succinyl-L-homoserine. Reaction R01777. No gene is listed for this step.
Step 5: O-Succinyl-L-homoserine => L-Cystathionine. Reaction R03260. No gene is listed for this step.
Step 6: From the product of step 3: L-Homoserine => O-Phospho-L-homoserine. Reaction R01771. No gene is listed for this step.
Step 7: O-Phospho-L-homoserine => L-Cystathionine. Reaction R13363. No gene is listed for this step.
Step 8: L-Cystathionine => L-Homocysteine. Reaction R01286. No gene is listed for this step.
Step 9: L-Homocysteine => L-Methionine. 5-Methyltetrahydropteroyltri-L-glutamate + L-Homocysteine <=> Tetrahydropteroyltri-L-glutamate + L-Methionine (R04405, EC 2.1.1.14). Catalysed by 5-methyltetrahydropteroyltriglutamate--homocysteine methyltransferase: BPIT_10820.

Isoleucine biosynthesis, pyruvate => 2-oxobutanoate (module M00535, partly present)
Step 1: Pyruvate => (R)-2-Methylmalate. Reaction R07399. No gene is listed for this step.
Step 2: (R)-2-Methylmalate => 2-Methylmaleate. (R)-2-Methylmalate <=> 2-Methylmaleate + H2O (R03896, EC 4.2.1.35). Catalysed by 3-isopropylmalate/(R)-2-methylmalate dehydratase large subunit: BPIT_27140; 3-isopropylmalate/(R)-2-methylmalate dehydratase small subunit: BPIT_27160.
Step 3: 2-Methylmaleate => D-erythro-3-Methylmalate. 2-Methylmaleate + H2O <=> D-erythro-3-Methylmalate (R03898, EC 4.2.1.35). Catalysed by 3-isopropylmalate/(R)-2-methylmalate dehydratase large subunit: BPIT_27140; 3-isopropylmalate/(R)-2-methylmalate dehydratase small subunit: BPIT_27160.
Step 4: D-erythro-3-Methylmalate => 2-Oxobutanoate. 2-Oxobutanoate + CO2 + NADH + H+ <=> D-erythro-3-Methylmalate + NAD+ (R00994, EC 1.1.1.85). Catalysed by 3-isopropylmalate dehydrogenase: BPIT_17490.

Tyrosine biosynthesis, chorismate => arogenate => tyrosine (module M00040, partly present)
Step 1: Chorismate <=> Prephenate (R01715, EC 5.4.99.5). Catalysed by chorismate mutase / prephenate dehydratase: BPIT_23050.
Step 2: Prephenate => L-Arogenate. Reaction R01731. No gene is listed for this step.
Step 3: L-Arogenate => L-Tyrosine. L-Arogenate + NAD+ <=> L-Tyrosine + CO2 + NADH + H+ (R00732, EC 1.3.1.43). Catalysed by cyclohexadieny/prephenate dehydrogenase: BPIT_04680.

Further reactions
* L-Methionine => S-Adenosyl-L-methionine. Orthophosphate + Diphosphate + S-Adenosyl-L-methionine <=> ATP + L-Methionine + H2O (R00177, EC 2.5.1.6). Catalysed by S-adenosylmethionine synthetase: BPIT_02310, BPIT_35070.
* S-Adenosyl-L-homocysteine => S-Ribosyl-L-homocysteine. S-Adenosyl-L-homocysteine + H2O <=> S-Ribosyl-L-homocysteine + Adenine (R00194, EC 3.2.2.9). Catalysed by adenosylhomocysteine nucleosidase: BPIT_03530.
* O-Phospho-L-homoserine => L-Threonine. O-Phospho-L-homoserine + H2O <=> L-Threonine + Orthophosphate (R01466, EC 4.2.3.1). Catalysed by threonine synthase: BPIT_08000, BPIT_27110.
* 3-Phospho-D-glycerate <=> 3-Phosphonooxypyruvate. 3-Phospho-D-glycerate + NAD+ <=> 3-Phosphonooxypyruvate + NADH + H+ (R01513, EC 1.1.1.95). Catalysed by D-3-phosphoglycerate dehydrogenase / 2-oxoglutarate reductase: BPIT_00580.
* Prephenate => Phenylpyruvate. Prephenate <=> Phenylpyruvate + H2O + CO2 (R01373, EC 4.2.1.51). Catalysed by chorismate mutase / prephenate dehydratase: BPIT_23050.
* Phenylpyruvate => L-Phenylalanine. L-Phenylalanine + 2-Oxoglutarate <=> Phenylpyruvate + L-Glutamate (R00694, EC 2.6.1.1, 2.6.1.9). Catalysed by aspartate aminotransferase: BPIT_18060, BPIT_35600; histidinol-phosphate aminotransferase: BPIT_30020.
* Prephenate => 3-(4-Hydroxyphenyl)pyruvate. Prephenate + NAD+ <=> 3-(4-Hydroxyphenyl)pyruvate + CO2 + NADH + H+ (R01728, EC 1.3.1.12). Catalysed by cyclohexadieny/prephenate dehydrogenase: BPIT_04680.
* 3-(4-Hydroxyphenyl)pyruvate => L-Tyrosine. L-Tyrosine + 2-Oxoglutarate <=> 3-(4-Hydroxyphenyl)pyruvate + L-Glutamate (R00734, EC 2.6.1.1, 2.6.1.9). Catalysed by aspartate aminotransferase: BPIT_18060, BPIT_35600; histidinol-phosphate aminotransferase: BPIT_30020.
* L-Arogenate => L-Phenylalanine. L-Arogenate <=> L-Phenylalanine + H2O + CO2 (R00691, EC 4.2.1.51). Catalysed by chorismate mutase / prephenate dehydratase: BPIT_23050.
* D-Ribose 5-phosphate => 5-Phospho-alpha-D-ribose 1-diphosphate. ATP + D-Ribose 5-phosphate <=> AMP + 5-Phospho-alpha-D-ribose 1-diphosphate (R01049, EC 2.7.6.1). Catalysed by ribose-phosphate pyrophosphokinase: BPIT_00450.
* Pyruvate => Oxaloacetate. ATP + Pyruvate + HCO3- <=> ADP + Orthophosphate + Oxaloacetate (R00344, EC 6.4.1.1). Catalysed by pyruvate carboxylase: BPIT_22270.
* 3-Methyl-2-oxobutanoic acid => alpha-Isopropylmalate. alpha-Isopropylmalate + CoA <=> Acetyl-CoA + 3-Methyl-2-oxobutanoic acid + H2O (R01213, EC 2.3.3.13). Catalysed by 2-isopropylmalate synthase: BPIT_07110, BPIT_19550.
* alpha-Isopropylmalate => (2R,3S)-3-Isopropylmalate. (2R,3S)-3-Isopropylmalate <=> alpha-Isopropylmalate (R10170, EC 4.2.1.33). Catalysed by 3-isopropylmalate/(R)-2-methylmalate dehydratase large subunit: BPIT_27140; 3-isopropylmalate/(R)-2-methylmalate dehydratase small subunit: BPIT_27160.
* (2R,3S)-3-Isopropylmalate => 4-Methyl-2-oxopentanoate. (2R,3S)-3-Isopropylmalate + NAD+ <=> 4-Methyl-2-oxopentanoate + CO2 + NADH + H+ (R10052, EC 1.1.1.85). Catalysed by 3-isopropylmalate dehydrogenase: BPIT_17490.
* L-Aspartate <=> Oxaloacetate. L-Aspartate + 2-Oxoglutarate <=> Oxaloacetate + L-Glutamate (R00355, EC 2.6.1.1). Catalysed by aspartate aminotransferase: BPIT_18060, BPIT_35600.
* L-Glutamate => L-Glutamine. ATP + L-Glutamate + Ammonia <=> ADP + Orthophosphate + L-Glutamine (R00253, EC 6.3.1.2). Catalysed by glutamine synthetase: BPIT_15710.
* L-Glutamine => L-Glutamate. 2 L-Glutamate + NADP+ <=> L-Glutamine + 2-Oxoglutarate + NADPH + H+ (R00114, EC 1.4.1.13). Catalysed by glutamate synthase (NADPH) small chain: BPIT_02440, BPIT_04750.
* Glycine <=> L-Serine. 5,10-Methylenetetrahydrofolate + Glycine + H2O <=> Tetrahydrofolate + L-Serine (R00945, EC 2.1.2.1). Catalysed by glycine hydroxymethyltransferase: BPIT_04470.
* (S)-1-Pyrroline-5-carboxylate => L-Proline. L-Proline + NAD+ <=> (S)-1-Pyrroline-5-carboxylate + NADH + H+ (R01248, EC 1.5.1.2). Catalysed by pyrroline-5-carboxylate reductase: BPIT_18810.
* O-Phospho-L-serine => L-Cysteine. O-Phospho-L-serine + Hydrogen sulfide <=> L-Cysteine + Orthophosphate (R07274, EC 2.5.1.47). Catalysed by cysteine synthase: BPIT_26040.
* O-Acetyl-L-serine => S-Sulfo-L-cysteine. O-Acetyl-L-serine + Thiosulfate <=> S-Sulfo-L-cysteine + Acetate (R03132, EC 2.5.1.144). Catalysed by S-sulfo-L-cysteine synthase (O-acetyl-L-serine-dependent): BPIT_21270.
* L-Histidinol => L-Histidine. L-Histidinol + 2 NAD+ + H2O <=> L-Histidine + 2 NADH + 2 H+ (R01158, EC 1.1.1.23). Catalysed by histidinol dehydrogenase: BPIT_30010.
* L-Leucine <=> 4-Methyl-2-oxopentanoate. L-Leucine + 2-Oxoglutarate <=> 4-Methyl-2-oxopentanoate + L-Glutamate (R01090, EC 2.6.1.42). Catalysed by branched-chain amino acid aminotransferase: BPIT_33120, BPIT_34320.

Modules complete in this genome
* Lysine biosynthesis, DAP aminotransferase pathway, aspartate => lysine (M00527)
* Valine/isoleucine biosynthesis, pyruvate => valine / 2-oxobutanoate => isoleucine (M00019)
* Cysteine biosynthesis, serine => cysteine (M00021)
* Shikimate pathway, phosphoenolpyruvate + erythrose-4P => chorismate (M00022)
* Ornithine biosynthesis, glutamate => ornithine (M00028)
* Formaldehyde assimilation, ribulose monophosphate pathway (M00345)
* Citrate cycle, first carbon oxidation, oxaloacetate => 2-oxoglutarate (M00010)
* Glycolysis, core module involving three-carbon compounds (M00002)
* PRPP biosynthesis, ribose-5P => PRPP (M00005)
* Pentose phosphate pathway, non-oxidative phase, fructose-6P => ribose-5P (M00007)
* Proline biosynthesis, glutamate => proline (M00015)
* Leucine biosynthesis, 2-oxoisovalerate => 2-oxoisocaproate (M00432)
* Arginine biosynthesis, ornithine => arginine (M00844)
